One subsystem of AGORA2 Escherichia coli C844 97, a genome-scale metabolic model of Escherichia coli C844 97, version 2.01: 29 reactions and 32 genes.

1. 4-amino-4-deoxychorismate synthase, EC 2.6.1.85
   chorismate + L-glutamine → 4-amino-4-deoxychorismate + L-glutamate  (cytosol)
   Genes: 1126932.3.1448_22.peg or 1126932.3.3299_21.peg

2. 4-aminobenzoate synthase, EC 4.1.3.38
   4-amino-4-deoxychorismate → 4-Aminobenzoate + H+ + Pyruvate  (cytosol)
   Genes: 1126932.3.1090.peg

3. dihydropteroate synthase, EC 2.5.1.15
   2-Amino-4-hydroxy-6-hydroxymethyl-7,8-dihydropteridine + 4-Aminobenzoate → Dihydropteroate + H2O  (cytosol)
   Genes: (ECC84497_RS08350 or WP_000764737.1) or WP_000445245.1

4. dihydrofolate synthase, EC 6.3.2.12
   ATP + Dihydropteroate + L-glutamate → ADP + 7,8-Dihydrofolate + H+ + phosphate  (cytosol)
   Genes: 1126932.3.69_11_19.peg

5. dihydrofolate reductase, EC 1.5.1.3
   7,8-Dihydrofolate + NADP+ ⇌ Folate + NADPH  (cytosol)
   Genes: ECC84497_RS14160 or (WP_000624375.1 or ECC84497_RS10500)

6. Dihydrofolate Reductase, EC 1.5.1.3
   7,8-Dihydrofolate + H+ + NADPH ⇌ NADP+ + 5,6,7,8-Tetrahydrofolate  (cytosol)
   Genes: 1126932.3.2037_12.peg

7. 5-Formyltetrahydrofolate:L-glutamate N-formiminotransferase
   5-formyltetrahydrofolate(2-) + L-glutamate ⇌ H+ + N-Formyl-L-glutamate + 5,6,7,8-Tetrahydrofolate  (cytosol)
   Genes: ECC84497_RS17835 or WP_000004454.1

8. TetrahydrofolateL-glutamate gamma-ligase (ADP-forming), EC 6.3.2.17
   ATP + L-glutamate + 5,6,7,8-Tetrahydrofolate → ADP + H+ + phosphate + Tetrahydrofolyl-[Glu](2)  (cytosol)
   Genes: 1126932.3.69_11_19.peg

9. Glutamate formiminotransferase (EC 2.1.2.5) @ Glutamate formyltransferase
   5-Formiminotetrahydrofolate + L-glutamate ⇌ N-Formimidoyl-L-glutamate + H+ + 5,6,7,8-Tetrahydrofolate  (cytosol)
   Genes: ECC84497_RS17835 or WP_000004454.1

10. Glycine Cleavage System, EC 2.1.2.10
   Glycine + NAD+ + 5,6,7,8-Tetrahydrofolate → CO2 + 5,10-Methylenetetrahydrofolate + NADH + Ammonium  (cytosol)
   Genes: WP_001028626.1 or ECC84497_RS11410

11. methylenetetrahydrofolate reductase NADPH2, EC 1.5.1.20
   5-Methyltetrahydrofolate + NADP+ ⇌ 2 H+ + 5,10-Methylenetetrahydrofolate + NADPH  (cytosol)
   Genes: WP_000007515.1 or ECC84497_RS22150

12. Methylenetetrahydrofolate Dehydrogenase (NADP), EC 1.5.1.5
   5,10-Methylenetetrahydrofolate + NADP+ ⇌ 5,10-Methenyltetrahydrofolate + NADPH  (cytosol)
   Genes: ECC84497_RS11170 and ECC84497_RS11170

13. aminomethyltransferase
   5-formyltetrahydrofolate(2-) + H+ ⇌ H2O + 5,10-Methenyltetrahydrofolate  (cytosol)
   Genes: ECC84497_RS11410 or WP_001028626.1

14. Methenyltetrahydrofolate Cyclohydrolase, EC 3.5.4.9
   H2O + 5,10-Methenyltetrahydrofolate ⇌ 10-Formyltetrahydrofolate + H+  (cytosol)
   Genes: ECC84497_RS11170 and ECC84497_RS11170

15. Folylpolyglutamate Synthetase (10Fthf), EC 6.3.2.17
   10-Formyltetrahydrofolate + ATP + 4 L-glutamate → 10-formyltetrahydrofolate-[Glu](5) + ADP + 3 H2O + H+ + phosphate  (cytosol)
   Genes: ECC84497_RS00350 and ECC84497_RS00350

16. formyltetrahydrofolate deformylase, EC 3.5.1.10
   10-Formyltetrahydrofolate + H2O → Formate + H+ + 5,6,7,8-Tetrahydrofolate  (cytosol)
   Genes: WP_000555849.1 or ECC84497_RS06255

17. rxn03005
   N2-Formyl-N1-(5-phospho-D-ribosyl)glycinamide + 2 H+ + 5,6,7,8-Tetrahydrofolate ⇌ N1-(5-Phospho-D-ribosyl)glycinamide + H2O + 5,10-Methenyltetrahydrofolate  (cytosol)
   Genes: ECC84497_RS11410 or WP_001028626.1

18. dihydropteroate synthase, EC 2.5.1.15
   2-Amino-4-hydroxy-6-hydroxymethyl-7,8-dihydropteridine diphosphate + 4-Aminobenzoate → Dihydropteroate + Diphosphate  (cytosol)
   Genes: 1126932.3.1624.peg

19. alkaline phosphatase (Dihydroneopterin), EC 3.1.3.1
   7,8-dihydroneopterin 3-triphosphate(4-) + 3 H2O → Dihydroneopterin + 2 H+ + 3 phosphate  (cytosol)
   Genes: ECC84497_RS13050 or WP_000814389.1

20. dihydroneopterin aldolase, EC 4.1.2.25
   Dihydroneopterin → 2-Amino-4-hydroxy-6-hydroxymethyl-7,8-dihydropteridine + glycolaldehyde  (cytosol)
   Genes: 1126932.3.603_7.peg

21. 2-amino-4-hydroxy-6-hydroxymethyldihydropteridine diphosphokinase, EC 2.7.6.3
   2-Amino-4-hydroxy-6-hydroxymethyl-7,8-dihydropteridine + ATP → 2-Amino-4-hydroxy-6-hydroxymethyl-7,8-dihydropteridine diphosphate + AMP + H+  (cytosol)
   Genes: 1126932.3.2334.peg

22. Meso-diaminopimelate D-dehydrogenase, EC 1.4.1.16
   meso-2,6-Diaminoheptanedioate + H2O + NADP+ ⇌ H+ + L-2-Amino-6-oxopimelate + NADPH + Ammonium  (cytosol)
   Genes: 1126932.3.2937.peg

23. Dihydroneopterin triphosphate pyrophosphatase, EC 3.6.1.-
   7,8-dihydroneopterin 3-triphosphate(4-) + H2O → Dihydroneopterin monophosphate + H+ + Diphosphate  (cytosol)

24. Dihydroneopterin monophosphate dephosphorylase, EC 3.6.1.-
   Dihydroneopterin monophosphate + H2O → Dihydroneopterin + phosphate  (cytosol)

25. 5-Formethyltetrahydrofolate Cyclo-Ligase, EC 6.3.3.2
   5-formyltetrahydrofolate(2-) + ATP → ADP + 5,10-Methenyltetrahydrofolate + phosphate  (cytosol)
   Genes: WP_001816240.1 or ECC84497_RS14805

26. GTP 7, 8-8, 9-Dihydrolase, EC 3.5.4.16
   GTP + H2O → Formamidopyrimidine nucleoside triphosphate  (cytosol)
   Genes: ECC84497_RS09540 or (WP_001065665.1 or ECC84497_RS02145)

27. Formamidopyrimidine Nucleoside Triphosphate 7, 8-8, 9-Dihydrolase, EC 3.5.4.16
   Formamidopyrimidine nucleoside triphosphate + H2O → 2,5-Diaminopyrimidine nucleoside triphosphate + Formate + H+  (cytosol)
   Genes: ECC84497_RS09540 or (WP_001065665.1 or ECC84497_RS02145)

28. GTP 7, 8-8, 9-Dihydrolase, EC 3.5.4.16
   2,5-Diaminopyrimidine nucleoside triphosphate → 2,5-Diamino-6-(5-triphosphoryl-3,4-trihydroxy-2-oxopentyl)- amino-4-oxopyrimidine  (cytosol)
   Genes: ECC84497_RS09540 or (WP_001065665.1 or ECC84497_RS02145)

29. 2-Amino-4-Hydroxy-6- (Erythro-1, 2, 3-Trihydroxypropyl) Dihydropteridine Triphosphate 7, 8-8, 9-Dihydrolase, EC 3.5.4.16
   7,8-dihydroneopterin 3-triphosphate(4-) + H2O → 2,5-Diamino-6-(5-triphosphoryl-3,4-trihydroxy-2-oxopentyl)- amino-4-oxopyrimidine  (cytosol)
   Genes: ECC84497_RS09540 or (WP_001065665.1 or ECC84497_RS02145)

Subsystem: Folate metabolism